CoA synthesis in Bifidobacterium longum longum CCUG 52486
Subsystem of AGORA2 Bifidobacterium longum longum CCUG 52486, a genome-scale metabolic model of Bifidobacterium longum longum CCUG 52486, version 2.01. It holds 8 reactions and 5 genes.

reaction | equation | compartment | EC | gene rule | PMID
ACPS1: acyl-carrier protein synthase | apoprotein + Coenzyme A => acyl carrier protein + proton + adenosine 3,5-bismonophosphate(4-) | cytosol | 2.7.8.7 | - | -
DPRr: 2 dehydropantoate 2 reductase | 2-Dehydropantoate + proton + Nicotinamide adenine dinucleotide phosphate - reduced <=> Nicotinamide adenine dinucleotide phosphate + (R)-Pantoate | cytosol | 1.1.1.169 | 537937.5.peg.519 and 537937.5.peg.521 | -
PNTK: Pantothenate Kinase | ATP + (R)-Pantothenate => D-4-Phosphopantothenate + ADP + proton | cytosol | 2.7.1.33 | 537937.5.151_9.peg | -
PPNCL3: Phosphopantothenate-Cysteine Ligase | D-4-Phosphopantothenate + ATP + L-cysteine => N-((R)-4-Phosphopantothenoyl)-L-cysteine + AMP + proton + Diphosphate | cytosol | 6.3.2.-, 6.3.2.5 | - | -
PPCDC: Phosphopantothenoylcysteine Decarboxylase | N-((R)-4-Phosphopantothenoyl)-L-cysteine + proton => Carbon dioxide + Pantetheine 4-phosphate | cytosol | 4.1.1.36 | - | -
PTPAT: Phosphopantetheine Adenylyltransferase (Ec 2.7.7.3) | ATP + proton + Pantetheine 4-phosphate => Dephospho-CoA + Diphosphate | cytosol | - | 537937.5.285_15.peg | -
DPCOAK: Dephospho Coenzyme A Kinase | ATP + Dephospho-CoA => ADP + Coenzyme A + proton | cytosol | 2.7.1.24 | 537937.5.771_12.peg | -
r0578: ATP:Pantothenate 4-Phosphotransferase | ATP + pantetheine <=> ADP + proton + Pantetheine 4-phosphate | cytosol | 2.7.1.33 | 537937.5.151_9.peg | -